AGORA2 Streptococcus parauberis KRS 02083: Thiamine metabolism
Organism: Streptococcus parauberis KRS 02083
10 reactions and 14 genes.

1. tRNA uracil 4-sulfurtransferase (THII)
   Adenylyl-[ThiS protein] + S-sulfanylcysteine-[IscS protein] + NADPH <=> AMP + HS-[IscS protein] + NADP+ + Thiocarboxy-[ThiS protein]  (cytosol)
   Genes: 1207545.3.101_20.peg

2. thiazole phosphate synthesis (THZPSN)
   ATP + L-cysteine + 1-deoxy-D-xylulose 5-phosphate + L-tyrosine => 4-Hydroxy-benzyl alcohol + 4-Methyl-5-(2-phosphoethyl)-thiazole + L-alanine + AMP + CO2 + H2O + H+ + Diphosphate  (cytosol)
   Genes: unknown genes and (WP_003103804.1 or SPJ1_RS03135) and unknown genes
   MetaNetX MNXR69971

3. thiamine-phosphate diphosphorylase (TMPPP), EC 2.5.1.3
   2-Methyl-4-amino-5-hydroxymethylpyrimidine diphosphate + 4-Methyl-5-(2-phosphoethyl)-thiazole + H+ => Diphosphate + Thiamin monophosphate  (cytosol)
   Genes: SPJ1_RS04600
   MetaNetX MNXR55960

4. thiamine-phosphate kinase (TMPK), EC 2.7.4.16
   ATP + Thiamin monophosphate => ADP + Thiamine diphosphate  (cytosol)
   Genes: WP_004234258.1 or SPJ1_RS00235

5. Thiamine-phosphate diphosphorylase (TMPPP_1)
   2-Methyl-4-amino-5-hydroxymethylpyrimidine diphosphate + 4-Methyl-5-[2-(phosphonooxy)ethyl]-1,3-thiazole-2-carboxylate + 2 H+ <=> CO2 + Diphosphate + Thiamin monophosphate  (cytosol)
   Genes: 1207545.3.932_5.peg

6. Thiamin Pyrophosphokinase (Ec 2.7.6.2) (TMDPK)
   ATP + Thiamin => AMP + H+ + Thiamine diphosphate  (cytosol)
   Genes: SPJ1_RS07430
   KEGG R00619; MetaNetX MNXR104886

7. thiaminase (TMN), EC 3.5.99.2
   H2O + Thiamin => 4-Amino-5-hydroxymethyl-2-methylpyrimidine + 4-Methyl-5-(2-hydroxyethyl)-thiazole + H+  (cytosol)
   Genes: SPJ1_RS04540 or WP_003104983.1
   MetaNetX MNXR5106

8. hydroxymethylpyrimidine kinase (ATP) (HMPK1), EC 2.7.1.49
   4-Amino-5-hydroxymethyl-2-methylpyrimidine + ATP => 4-Amino-2-methyl-5-phosphomethylpyrimidine + ADP + H+  (cytosol)
   Genes: SPJ1_RS04590
   MetaNetX MNXR2985

9. phosphomethylpyrimidine kinase (PMPK), EC 2.7.4.7
   4-Amino-2-methyl-5-phosphomethylpyrimidine + ATP => 2-Methyl-4-amino-5-hydroxymethylpyrimidine diphosphate + ADP  (cytosol)
   Genes: 1207545.3.930_18.peg
   MetaNetX MNXR69768

10. hydroxyethylthiazole kinase (HETZK), EC 2.7.1.50
   4-Methyl-5-(2-hydroxyethyl)-thiazole + ATP => 4-Methyl-5-(2-phosphoethyl)-thiazole + ADP + H+  (cytosol)
   Genes: SPJ1_RS04595 or WP_003108207.1
   MetaNetX MNXR2946

Genes: SPJ1_RS04595, WP_003108207.1, SPJ1_RS04590, 1207545.3.930_18.peg, 1207545.3.101_20.peg, WP_003103804.1, SPJ1_RS03135, SPJ1_RS07430, SPJ1_RS04540, WP_003104983.1, WP_004234258.1, SPJ1_RS00235, SPJ1_RS04600, 1207545.3.932_5.peg